recon3d_qflux_pre190612 (kemplab/FBA-pipeline): Glycerophospholipid metabolism (part 1 of 3)
Organism: Homo sapiens
316 reactions and 163 genes.

- H2O + Acetylcholine -> H+ + Acetate + Choline in the extracellular space. Acetylcholinesterase (EC 3.1.1.7), encoded by ACHE.
- H+ + NADPH + 1-Alkyldihydroxyacetone Phosphate -> NADP+ + O-Alkylglycerone Phosphate in the cytosol. Alkyl Glycerol Phosphate Reductase, no gene assigned. takes place on outer peroxisomal membrane NJ
- H+ + O-Alkylglycerone Phosphate + R Total 2 Position -> H2O + 1-Alkyl 2-Acylglycerol 3-Phosphate in the cytosol. Alkyl Glycerol Phosphate Acyltransferase, no gene assigned.
- H2O + 1-Alkyl 2-Acylglycerol 3-Phosphate -> Orthophosphate + 1-Alkyl 2-Acylglycerol in the cytosol. Alkyl Glycerol Phosphate Hydrolase, no gene assigned.
- 1-Alkyl 2-Acylglycerol + Cytidine-5'-Diphosphatecholine -> H2O + H+ + 1-Alkyl 2-Acylglycerol 3-Phosphocholine + Cytidine 5'-Monophosphate in the cytosol. Alkyl Acylglycerol Phosphocholine Transferase (EC 3.5.1.25), no gene assigned.
- H2O + 1-Alkyl 2-Acylglycerol 3-Phosphocholine -> H+ + R Total 2 Position + 1-Alkyl 2-Lysoglycerol 3-Phosphocholine in the cytosol. Phospholipase A2 (EC 2.7.1.137), no gene assigned. paf synthesis pathway NJ
- Acetyl Coenzyme A + 1-Alkyl 2-Lysoglycerol 3-Phosphocholine -> CoA + 1-Alkyl 2-Acteylglycerol 3-Phosphocholine in the cytosol. Alkyl Glycerol Phosphocholine Acetyl Transferase, no gene assigned.
- H2O + 1-Alkyl 2-Acteylglycerol 3-Phosphocholine -> H+ + Acetate + 1-Alkyl 2-Lysoglycerol 3-Phosphocholine in the cytosol. Platelet-Activating Factor Acetylhydrolase (EC 3.1.1.47), encoded by (PAFAH2) or (PAFAH1B2) and (PAFAH1B3).
- H2O + 1-Alkyl 2-Lysoglycerol 3-Phosphocholine -> Choline + 1-Alkyl-Sn-Glycerol 3-Phosphate in the cytosol. RE3378C (EC 1.14.14.1), no gene assigned.
- Acetyl Coenzyme A + 1-Alkyl-Sn-Glycerol 3-Phosphate <-> CoA + 1-Alkyl-2-Acetyl-Sn-Glycerol 3-Phosphate in the cytosol. RE3039C, no gene assigned.
- H2O + 1-Alkyl-2-Acetyl-Sn-Glycerol 3-Phosphate <-> Orthophosphate + 1-Alkyl-2-Acetyl-Sn-Glycerol in the cytosol. Alkylacetylglycerophosphatase (EC 3.1.3.59), no gene assigned.
- Cytidine-5'-Diphosphatecholine + 1-Alkyl-2-Acetyl-Sn-Glycerol <-> Cytidine 5'-Monophosphate + 1-Alkyl 2-Acteylglycerol 3-Phosphocholine in the cytosol. CDP-Choline:1-Alkyl-2-Acetylglycerol Cholinephosphotransferase (EC 2.7.8.2), encoded by (CEPT1) or (CHPT1).
- Cytidine-5'-Diphosphate-Diacylglycerol + Myo-Inositol <-> H+ + Cytidine 5'-Monophosphate + 1-Phosphatidyl-1D-Myo-Inositol in the cytosol. Phosphatidylinositol Synthase (Homo Sapiens) (EC 2.7.8.11), encoded by CDIPT. NJ - reversibility of enzyme found in lit by NCD
- H2O + Cytidine-5'-Diphosphate-Glycerol <-> 2 H+ + Cytidine 5'-Monophosphate + Glycerol 3-Phosphate in the cytosol. CDPglycerol Phosphoglycerohydrolase (EC 2.3.1.15), no gene assigned.
- Cytidine-5'-Diphosphate-Ethanolamine + 1-Alkenyl-2-Acylglycerol <-> Cytidine 5'-Monophosphate + 1-Alkenyl 2-Acylglycerol 3-Phosphoethanolamine Plasmalogen in the cytosol. Ethanolaminephosphotransferase (EC 2.7.8.1), encoded by (CEPT1) or (SELENOI).
- H2O + 1-Alkenyl 2-Acylglycerol 3-Phosphoethanolamine Plasmalogen -> Ethanolamine + 2-Acyl-1-(1-Alkenyl)-Sn-Glycero-3-Phosphate in the cytosol. Phospholipase D (EC 3.1.4.4), encoded by (PLD4) or (PLD3) or (PLD1) or (PLD2).
- ATP + Ethanolamine -> H+ + ADP + Ethanolamine Phosphate in the cytosol. Ethanolamine Kinase (EC 2.7.1.82), encoded by (CHKA) or (CHKB) or (ETNK2) or (ETNK1).
- H2O + Ethanolamine Phosphate -> Orthophosphate + Ethanolamine in the cytosol. Ethanolamine Phosphate Phosphatase (EC 3.1.3.75), encoded by PHOSPHO1. no high energy phosphate compounds found associated w/ rxn NJ
- L-Serine + Phosphatidylethanolamine <-> Ethanolamine + Phosphatidylserine in the cytosol. Phosphatidylserine Synthase Homo Sapiens (EC 2.7.8.8), encoded by PTDSS2. phosphatidylethanolamine version as substrate NJ
- Ethanolamine -> Ammonium + Acetaldehyde in the cytosol. Ethanolamine Ammonia-Lyase (Acetaldehyde-Forming) (EC 4.3.1.7), no gene assigned.
- L-Serine + Phosphatidylcholine <-> Choline + Phosphatidylserine in the cytosol. Phosphatidylserine Synthase Homo Sapiens (EC 2.7.8.8), encoded by PTDSS1. phosphatidylcholine as substrate NJ
- Acetyl Coenzyme A + Choline <-> CoA + Acetylcholine in the cytosol. Choline O-Acetyltransferase (EC 2.3.1.6), encoded by CHAT. rev by uniprot NJ
- H2O + Acetylcholine -> H+ + Acetate + Choline in the cytosol. Acetylcholinesterase (EC 3.1.1.7, 3.1.1.8), encoded by (ACHE) or (BCHE).
- ATP + Choline -> H+ + ADP + Choline Phosphate in the cytosol. Choline Kinase (EC 2.7.1.32), encoded by (CHKA) or (CHKB).
- H2O + Choline Phosphate -> Orthophosphate + Choline in the cytosol. Choline Phosphate Phosphatase (EC 2.7.7.15), encoded by PHOSPHO1. no high energy phosphate compounds found associated w/ rxn NJ
- H+ + Cytidine-5'-Triphosphate + Choline Phosphate -> Diphosphate + Cytidine-5'-Diphosphatecholine in the cytosol. Choline Phosphate Cytididyltransferase (EC 2.7.7.15), encoded by (PCYT1A) or (PCYT1B).
- Cytidine-5'-Diphosphatecholine + Diglyceride -> H+ + Cytidine 5'-Monophosphate + Phosphatidylcholine in the cytosol. Choline Phosphotransferase (EC 2.7.8.11), encoded by (CEPT1) or (CHPT1).
- H2O + Phosphatidylcholine -> H+ + Phosphatidate + Choline in the cytosol. Choline Phosphatase (EC 3.1.4.4), encoded by (PLD1) or (PLD2).
- H+ + Phosphatidate + Cytidine-5'-Triphosphate -> Diphosphate + Cytidine-5'-Diphosphate-Diacylglycerol in the cytosol. Phosphatidate Cytidylyltransferase (EC 2.7.7.41), encoded by (CDS1) or (CDS2). ER membrane - but on cytosolic surface NJ
- Cytidine-5'-Diphosphate-Diacylglycerol + Phosphatidylglycerol -> H+ + Cytidine 5'-Monophosphate + Cardiolipin in the cytosol. Cardiolipin Synthase (Homo Sapiens) (EC 2.3.1.21), encoded by CRLS1.
- Cytidine-5'-Diphosphate-Diacylglycerol + Glycerol 3-Phosphate -> H+ + Cytidine 5'-Monophosphate + Phosphatidyl Glycerol Phosphate in the cytosol. Phosphatidyl-CMP: Glycerophosphate Phosphatidyltransferase (EC 2.7.8.11), encoded by PGS1.
- H2O + Phosphatidyl Glycerol Phosphate -> Orthophosphate + Phosphatidylglycerol in the cytosol. Phosphatidylglycerol Phosphate Phosphatase (Homo Sapiens) (EC 3.1.3.27), encoded by PTPMT1.
- Diphosphate + Cytidine-5'-Diphosphate-Diacylglycerol <-> H+ + Cytidine-5'-Triphosphate + Phosphatidate-Ld-Pi-Pool in the cytosol. Phosphatidate Cytidylyltransferase (EC 2.7.7.41), encoded by (CDS1) or (CDS2).
- H2O + Phosphatidate-Ld-Pi-Pool -> Orthophosphate + 1,2-Diacylglycerol-Ld-Pi-Pool in the cytosol. Phosphatidate Phosphatase (EC 3.1.3.4), encoded by (PLPP4) or (LPIN1) or (PLPPR2) or (LPIN3) or (PLPPR3) or (PLPP5) or (PLPP1) or (PLPP2) or (PLPP3) or (LPIN2) or (PLPPR4).
- H2O + 1,2-Diacylglycerol-Ld-Pi-Pool -> 1-Acylglycerol-Ld-Pi-Pool + Fatty-Acid-Ld-Pi-Pool in the cytosol. Triacylglycerol Lipase (EC 3.1.1.3), encoded by (CEL) or (PNLIPRP3) or (AADAC) or (DAGLB) or (LIPC) or (LIPE) or (PNLIP) or (PNLIPRP1) or (PNLIPRP2) or (PNPLA2) or (DAGLA) or (PNPLA3) or (PNPLA4) or (LIPF) or (LIPG).
- ATP + 1-Acylglycerol-Ld-Pi-Pool -> H+ + ADP + 1-Acylglycerol-3P-Ld-Pi-Pool in the cytosol. Acylglycerol Kinase (EC 2.7.1.94), encoded by AGK.
- Acyl Coenzyme A-Ld-Pi-Pool + 1-Acylglycerol-3P-Ld-Pi-Pool -> CoA + Phosphatidate-Ld-Pi-Pool in the cytosol. 1-Acylglycerol-3-Phosphate O-Acyltransferase (EC 2.3.1.51), encoded by (AGPAT1) or (AGPAT2) or (MBOAT2) or (MBOAT1) or (LCLAT1) or (ABHD5) or (AGPAT5) or (AGPAT3) or (AGPAT4).
- H2O + 1-Acylglycerol-Ld-Pi-Pool -> Glycerol + Fatty-Acid-Ld-Pi-Pool in the cytosol. Acylglycerol Lipase (EC 3.1.1.23), encoded by (MGLL) or (ABHD12) or (ABHD6).
- NADP+ + Glycerol <-> H+ + NADPH + D-Glyceraldehyde in the cytosol. Glycerol:NADP+ Oxidoreductase (EC 1.1.1.72), encoded by (AKR1A1) or (AKR1B1).
- ATP + Glycerol -> H+ + ADP + Glycerol 3-Phosphate in the cytosol. Glycerol Kinase (EC 2.1.4.1), encoded by (GK) or (GK2) or (GK3).
- NAD+ + Glycerol 3-Phosphate <-> H+ + NADH + Dihydroxyacetone Phosphate in the cytosol. Glycerol-3-Phosphate Dehydrogenase (NAD) (EC 1.1.1.94), encoded by GPD1. NAD-specific; see also G3PD2
- H2O + Dihydroxyacetone Phosphate -> Orthophosphate + Glycerone in the cytosol. Alkaline Phosphatase (EC 3.1.3.1), encoded by (ALPI) or (ALPL) or (ALPP) or (ALPG). added for staph (SAB)
- H+ + NADPH + Dihydroxyacetone Phosphate -> NADP+ + Glycerol 3-Phosphate in the cytosol. Glycerol-3-Phosphate Dehydrogenase [NAD (P)+] (EC 1.1.1.94), encoded by GPD1.
- Dihydroxyacetone Phosphate + FADH2 <-> FAD + Glycerol 3-Phosphate in the cytosol. Sn-Glycerol-3-Phosphate: (Acceptor) 2-Oxidoreductase (EC 1.1.5.3), encoded by GPD2.
- Lauroyl Coenzyme A + Glycerol 3-Phosphate -> CoA + 1-Dodecanoyl-Glycero-3-Phosphate in the cytosol. Glycerol-3-Phosphate 1-O-Acyltransferase (EC 2.3.1.15), encoded by (GPAT4) or (GPAT2) or (GPAM) or (GPAT3).
- Glycerol 3-Phosphate + Tridecanoyl Coenzyme A -> CoA + 1-Tridecanoyl-Sn-Glycero-3-Phosphate (Ammonium Salt) in the cytosol. Glycerol-3-Phosphate 1-O-Acyltransferase (EC 2.3.1.15), encoded by (GPAT4) or (GPAT2) or (GPAM) or (GPAT3).
- Myristoyl Coenzyme A + Glycerol 3-Phosphate -> CoA + 1-Tetradecanoyl-Sn-Glycero-3-Phosphate in the cytosol. Glycerol-3-Phosphate 1-O-Acyltransferase (EC 2.3.1.15), encoded by (GPAT4) or (GPAT2) or (GPAM) or (GPAT3).
- Glycerol 3-Phosphate + 9E-Tetradecenoyl Coenzyme A -> CoA + 1-(9Z-Tetradecenoyl)-Glycero-3-Phosphate in the cytosol. Glycerol-3-Phosphate 1-O-Acyltransferase (EC 2.3.1.15), encoded by (GPAT4) or (GPAT2) or (GPAM) or (GPAT3).
- 2 H+ + Glycerol 3-Phosphate + Cis-Myrist-7-Enoyl Coenzyme A -> CoA + 1-Acylglycerol-3P-7-Tetrade in the cytosol. Glycerol-3-Phosphate 1-O-Acyltransferase (EC 2.3.1.15), encoded by (GPAT4) or (GPAT2) or (GPAM) or (GPAT3).
- Glycerol 3-Phosphate + 5Z-Tetradecenoyl Coenzyme A -> CoA + 1-Acylglycerol-3P-5-Tetrade in the cytosol. Glycerol-3-Phosphate 1-O-Acyltransferase (EC 2.3.1.15), encoded by (GPAT4) or (GPAT2) or (GPAM) or (GPAT3).
- Pentadecanoyl Coenzyme A + Glycerol 3-Phosphate -> CoA + 1-Pentadecanoyl-Glycero-3-Phosphate in the cytosol. Glycerol-3-Phosphate 1-O-Acyltransferase (EC 2.3.1.15), encoded by (GPAT4) or (GPAT2) or (GPAM) or (GPAT3).
- Glycerol 3-Phosphate + 7Z-Hexadecenoyl Coenzyme A -> CoA + 1-Acylglycerol-3P-7-Hexade in the cytosol. Glycerol-3-Phosphate 1-O-Acyltransferase (EC 2.3.1.15), encoded by (GPAT4) or (GPAT2) or (GPAM) or (GPAT3).
- Heptadecanoyl Coenzyme A + Glycerol 3-Phosphate -> CoA + 1-Heptadecanoyl-Glycero-3-Phosphate in the cytosol. Glycerol-3-Phosphate 1-O-Acyltransferase (EC 2.3.1.15), encoded by (GPAT4) or (GPAT2) or (GPAM) or (GPAT3).
- Glycerol 3-Phosphate + 10Z-Heptadecenoyl Coenzyme A -> CoA + 1-Acylglycerol-3P-10-Heptade in the cytosol. Glycerol-3-Phosphate 1-O-Acyltransferase (EC 2.3.1.15), encoded by (GPAT4) or (GPAT2) or (GPAM) or (GPAT3).
- Glycerol 3-Phosphate + 9Z-Heptadecenoyl Coenzyme A -> CoA + 1-(9Z-Heptadecenoyl)-Sn-Glycero-3-Phosphate (Ammonium Salt) in the cytosol. Glycerol-3-Phosphate 1-O-Acyltransferase (EC 2.3.1.15), encoded by (GPAT4) or (GPAT2) or (GPAM) or (GPAT3).
- Glycerol 3-Phosphate + 13Z-Octadecenoyl Coenzyme A -> CoA + 1-Acylglycerol-3P-13-Octade in the cytosol. Glycerol-3-Phosphate 1-O-Acyltransferase (EC 2.3.1.15), encoded by (GPAT4) or (GPAT2) or (GPAM) or (GPAT3).
- Glycerol 3-Phosphate + 11Z-Octadecenoyl Coenzyme A -> CoA + 1-Acylglycerol-3P-Cis-Vac in the cytosol. Glycerol-3-Phosphate 1-O-Acyltransferase (EC 2.3.1.15), encoded by (GPAT4) or (GPAT2) or (GPAM) or (GPAT3).
- Glycerol 3-Phosphate + 9E-Octadecenoic Acid -> CoA + 1-Acylglycerol-3P-9-Octade in the cytosol. Glycerol-3-Phosphate 1-O-Acyltransferase (EC 2.3.1.15), encoded by (GPAT4) or (GPAT2) or (GPAM) or (GPAT3).
- Glycerol 3-Phosphate + 7Z-Octadecenoyl Coenzyme A -> CoA + 1-Acylglycerol-3P-7-Octade in the cytosol. Glycerol-3-Phosphate 1-O-Acyltransferase (EC 2.3.1.15), encoded by (GPAT4) or (GPAT2) or (GPAM) or (GPAT3).
- (6Z,9Z)-Octadecadienoyl Coenzyme A + Glycerol 3-Phosphate -> CoA + 1-Acylglycerol-3P-6,9-Octa in the cytosol. Glycerol-3-Phosphate 1-O-Acyltransferase (EC 2.3.1.15), encoded by (GPAT4) or (GPAT2) or (GPAM) or (GPAT3).
- Glycerol 3-Phosphate + Nonadecanoyl Coenzyme A -> CoA + 1-Nonadecanoyl-Glycero-3-Phosphate in the cytosol. Glycerol-3-Phosphate 1-O-Acyltransferase (EC 2.3.1.15), encoded by (GPAT4) or (GPAT2) or (GPAM) or (GPAT3).
- Arachidoyl Coenzyme A + Glycerol 3-Phosphate -> CoA + 1-Eicosanoyl-Glycero-3-Phosphate in the cytosol. Glycerol-3-Phosphate 1-O-Acyltransferase (EC 2.3.1.15), encoded by (GPAT4) or (GPAT2) or (GPAM) or (GPAT3).
- Glycerol 3-Phosphate + 13Z-Eicosenoyl Coenzyme A -> CoA + 1-Acylglycerol-3P-13-Eicose in the cytosol. Glycerol-3-Phosphate 1-O-Acyltransferase (EC 2.3.1.15), encoded by (GPAT4) or (GPAT2) or (GPAM) or (GPAT3).
- Glycerol 3-Phosphate + 11Z-Eicosenoyl Coenzyme A -> CoA + 1-(11Z-Eicosenoyl)-Glycero-3-Phosphate in the cytosol. Glycerol-3-Phosphate 1-O-Acyltransferase (EC 2.3.1.15), encoded by (GPAT4) or (GPAT2) or (GPAM) or (GPAT3).
- Glycerol 3-Phosphate + 9Z-Eicosenoyl Coenzyme A -> CoA + 1-Acylglycerol-3P-9-Eicose in the cytosol. Glycerol-3-Phosphate 1-O-Acyltransferase (EC 2.3.1.15), encoded by (GPAT4) or (GPAT2) or (GPAM) or (GPAT3).
- Glycerol 3-Phosphate + 8Z,11Z-Eicosadienoyl Coenzyme A -> CoA + 1-Acylglycerol-3P-8,11-Eico in the cytosol. Glycerol-3-Phosphate 1-O-Acyltransferase (EC 2.3.1.15), encoded by (GPAT4) or (GPAT2) or (GPAM) or (GPAT3).
- Glycerol 3-Phosphate + 5Z,8Z,11Z-Eicosatrienoyl Coenzyme A -> CoA + 1-Acylglycerol-3P-5,8,11-Eico in the cytosol. Glycerol-3-Phosphate 1-O-Acyltransferase (EC 2.3.1.15), encoded by (GPAT4) or (GPAT2) or (GPAM) or (GPAT3).
- Glycerol 3-Phosphate + Heneicosanoyl Coenzyme A -> CoA + 1-Heneicosanoyl-Glycero-3-Phosphate in the cytosol. Glycerol-3-Phosphate 1-O-Acyltransferase (EC 2.3.1.15), encoded by (GPAT4) or (GPAT2) or (GPAM) or (GPAT3).
- Glycerol 3-Phosphate + Docosanoyl Coenzyme A -> CoA + 1-Docosanoyl-Glycero-3-Phosphate in the cytosol. Glycerol-3-Phosphate 1-O-Acyltransferase (EC 2.3.1.15), encoded by (GPAT4) or (GPAT2) or (GPAM) or (GPAT3).
- Glycerol 3-Phosphate + Docosenoyl Coenzyme A -> CoA + 1-Acylglycerol-3P-13-Docose in the cytosol. Glycerol-3-Phosphate 1-O-Acyltransferase (EC 2.3.1.15), encoded by (GPAT4) or (GPAT2) or (GPAM) or (GPAT3).
- Glycerol 3-Phosphate + 11Z-Docosenoyl Coenzyme A -> CoA + 1-(11Z-Docosenoyl)-Glycero-3-Phosphate in the cytosol. Glycerol-3-Phosphate 1-O-Acyltransferase (EC 2.3.1.15), encoded by (GPAT4) or (GPAT2) or (GPAM) or (GPAT3).
- Glycerol 3-Phosphate + Tricosanoyl Coenzyme A -> CoA + 1-Acylglycerol-3P-Trico in the cytosol. Glycerol-3-Phosphate 1-O-Acyltransferase (EC 2.3.1.15), encoded by (GPAT4) or (GPAT2) or (GPAM) or (GPAT3).
- Tetracosanoyl Coenzyme A + Glycerol 3-Phosphate -> CoA + 1-Acylglycerol-3P-Tetraco in the cytosol. Glycerol-3-Phosphate 1-O-Acyltransferase (EC 2.3.1.15), encoded by (GPAT4) or (GPAT2) or (GPAM) or (GPAT3).
- Cis-15-Tetracosenoyl Coenzyme A + Glycerol 3-Phosphate -> CoA + 1-Acylglycerol-3P-15-Tetra in the cytosol. Glycerol-3-Phosphate 1-O-Acyltransferase (EC 2.3.1.15), encoded by (GPAT4) or (GPAT2) or (GPAM) or (GPAT3).
- Hexacosanoyl Coenzyme A + Glycerol 3-Phosphate -> CoA + 1-Acylglycerol-3P-Hexacosa in the cytosol. Glycerol-3-Phosphate 1-O-Acyltransferase (EC 2.3.1.15), encoded by (GPAT4) or (GPAT2) or (GPAM) or (GPAT3).
- Glycerol 3-Phosphate + 17Z-Hexacosenoyl Coenzyme A -> CoA + 1-Acylglycerol-3P-Hexecose in the cytosol. Glycerol-3-Phosphate 1-O-Acyltransferase (EC 2.3.1.15), encoded by (GPAT4) or (GPAT2) or (GPAM) or (GPAT3).
- Alpha-Linolenoyl Coenzyme A + Glycerol 3-Phosphate -> CoA + 1-(9Z,12Z,15Z-Octadecatrienoyl)-Glycero-3-Phosphate in the cytosol. Glycerol-3-Phosphate 1-O-Acyltransferase (EC 2.3.1.15), encoded by (GPAT4) or (GPAT2) or (GPAM) or (GPAT3).
- Stearidonoyl Coenzyme A + Glycerol 3-Phosphate -> CoA + 1-(6Z,9Z,12Z,15Z-Octadecatetraenoyl)-Glycero-3-Phosphate in the cytosol. Glycerol-3-Phosphate 1-O-Acyltransferase (EC 2.3.1.15), encoded by (GPAT4) or (GPAT2) or (GPAM) or (GPAT3).
- (8Z,11Z,14Z,17Z)-Eicosatetraenoyl Coenzyme A + Glycerol 3-Phosphate -> CoA + 1-Acylglycerol-3P-8,11,14,17-Eico in the cytosol. Glycerol-3-Phosphate 1-O-Acyltransferase (EC 2.3.1.15), encoded by (GPAT4) or (GPAT2) or (GPAM) or (GPAT3).
- Eicosa-5,8,11,14,17-All-Cis-Pentaenoyl Coenzyme A + Glycerol 3-Phosphate -> CoA + 1-(5Z,8Z,11Z,14Z,17Z-Eicosapentaenoyl)-Glycero-3-Phosphate in the cytosol. Glycerol-3-Phosphate 1-O-Acyltransferase (EC 2.3.1.15), encoded by (GPAT4) or (GPAT2) or (GPAM) or (GPAT3).
- Docosa-7,10,13,16,19-All-Cis-Pentaenoyl Coenzyme A + Glycerol 3-Phosphate -> CoA + 1-Acylglycerol-3P-7,10,13,16,19-Docosa in the cytosol. Glycerol-3-Phosphate 1-O-Acyltransferase (EC 2.3.1.15), encoded by (GPAT4) or (GPAT2) or (GPAM) or (GPAT3).
- (9Z,12Z,15Z,18Z,21Z)-Tetracosapentaenoyl Coenzyme A + Glycerol 3-Phosphate -> CoA + 1-Acylglycerol-3P-9,12,15,18,21-Tetra in the cytosol. Glycerol-3-Phosphate 1-O-Acyltransferase (EC 2.3.1.15), encoded by (GPAT4) or (GPAT2) or (GPAM) or (GPAT3).
- Tetracosa-6,9,12,15,18,21-All-Cis-Hexaenoyl Coenzyme A + Glycerol 3-Phosphate -> CoA + 1-Acylglycerol-3P-6,9,12,15,18,21-Tetra in the cytosol. Glycerol-3-Phosphate 1-O-Acyltransferase (EC 2.3.1.15), encoded by (GPAT4) or (GPAT2) or (GPAM) or (GPAT3).
- Cervonyl Coenzyme A + Glycerol 3-Phosphate -> CoA + 1-(4Z,7Z,10Z,13Z,16Z,19Z-Docosahexaenoyl)-Glycero-3-Phosphate in the cytosol. Glycerol-3-Phosphate 1-O-Acyltransferase (EC 2.3.1.15), encoded by (GPAT4) or (GPAT2) or (GPAM) or (GPAT3).
- Glycerol 3-Phosphate + 11Z,14Z,17Z-Eicosatrienoyl Coenzyme A -> CoA + 1-Acylglycerol-3P-11,14,17-Eico in the cytosol. Glycerol-3-Phosphate 1-O-Acyltransferase (EC 2.3.1.15), encoded by (GPAT4) or (GPAT2) or (GPAM) or (GPAT3).
- Glycerol 3-Phosphate + 13Z,16Z,19Z-Docosatrienoyl Coenzyme A -> CoA + 1-Acylglycerol-3P-13,16,19-Doco in the cytosol. Glycerol-3-Phosphate 1-O-Acyltransferase (EC 2.3.1.15), encoded by (GPAT4) or (GPAT2) or (GPAM) or (GPAT3).
- Glycerol 3-Phosphate + 10Z,13Z,16Z,19Z-Docosatetraenoyl Coenzyme A -> CoA + 1-Acylglycerol-3P-10,13,16,19-Doco in the cytosol. Glycerol-3-Phosphate 1-O-Acyltransferase (EC 2.3.1.15), encoded by (GPAT4) or (GPAT2) or (GPAM) or (GPAT3).
- Glycerol 3-Phosphate + 12Z,15Z,18Z,21Z-Tetracosatetraenoyl Coenzyme A -> CoA + 1-Acylglycerol-3P-12,15,18,21-Tetra in the cytosol. Glycerol-3-Phosphate 1-O-Acyltransferase (EC 2.3.1.15), encoded by (GPAT4) or (GPAT2) or (GPAM) or (GPAT3).
- Gamma-Linolenoyl Coenzyme A + Glycerol 3-Phosphate -> CoA + 1-(6Z,9Z,12Z-Octadecatrienoyl)-Glycero-3-Phosphate in the cytosol. Glycerol-3-Phosphate 1-O-Acyltransferase (EC 2.3.1.15), encoded by (GPAT4) or (GPAT2) or (GPAM) or (GPAT3).
- Dihomo-Gamma-Linolenyl Coenzyme A + Glycerol 3-Phosphate -> CoA + 1-(8Z,11Z,14Z-Eicosatrienoyl)-Glycero-3-Phosphate in the cytosol. Glycerol-3-Phosphate 1-O-Acyltransferase (EC 2.3.1.15), encoded by (GPAT4) or (GPAT2) or (GPAM) or (GPAT3).
- Adrenoyl Coenzyme A + Glycerol 3-Phosphate -> CoA + 1-(7Z,10Z,13Z,16Z-Docosatetraenoyl)-Glycero-3-Phosphate in the cytosol. Glycerol-3-Phosphate 1-O-Acyltransferase (EC 2.3.1.15), encoded by (GPAT4) or (GPAT2) or (GPAM) or (GPAT3).
- (9Z,12Z,15Z,18Z)-Tetracosatetraenoyl Coenzyme A + Glycerol 3-Phosphate -> CoA + 1-Acylglycerol-3P-9,12,15,18-Tetraco in the cytosol. Glycerol-3-Phosphate 1-O-Acyltransferase (EC 2.3.1.15), encoded by (GPAT4) or (GPAT2) or (GPAM) or (GPAT3).
- Tetracosa-6,9,12,15,18-All-Cis-Pentaenoyl Coenzyme A + Glycerol 3-Phosphate -> CoA + 1-Acylglycerol-3P-6,9,12,15,18-Tetraco in the cytosol. Glycerol-3-Phosphate 1-O-Acyltransferase (EC 2.3.1.15), encoded by (GPAT4) or (GPAT2) or (GPAM) or (GPAT3).
- (4Z,7Z,10Z,13Z,16Z)-Docosapentaenoyl Coenzyme A + Glycerol 3-Phosphate -> CoA + 1-Acylglycerol-3P-4,7,10,13,16-Docosa in the cytosol. Glycerol-3-Phosphate 1-O-Acyltransferase (EC 2.3.1.15), encoded by (GPAT4) or (GPAT2) or (GPAM) or (GPAT3).
- H+ + Cytidine-5'-Triphosphate + N-Trimethyl-2-Aminoethylphosphonate -> Diphosphate + Cytidine-5'-Monophosphate-N-Trimethyl-2-Aminoethylphosphonate in the cytosol. Choline-Phosphate Cytidylyltransferase (EC 2.7.7.15), encoded by (PCYT1A) or (PCYT1B).
- H+ + Cytidine-5'-Triphosphate + (2-Aminoethyl)Phosphonate -> Diphosphate + Cytidine-5'-Monophosphate-2-Aminoethylphosphonate in the cytosol. Ethanolamine-Phosphate Cytidylyltransferase (EC 2.7.7.14), encoded by PCYT2.
- H+ + Cytidine-5'-Triphosphate + Ethanolamine Phosphate -> Diphosphate + Cytidine-5'-Diphosphate-Ethanolamine in the cytosol. Phosphoethanolamine Cytidyltransferase (EC 2.7.7.14), encoded by PCYT2.
- H+ + 1-Alkyl 2-Acylglycerol + Cytidine-5'-Diphosphate-Ethanolamine -> H2O + Cytidine 5'-Monophosphate + 1-Alkyl 2-Acylglycerol 3-Phosphoethanolamine in the cytosol. Alkyl Acylglycerol Phosphoethanolamine Transferase, no gene assigned. see Harper's Biochemistry 'Metabolism of Acylglycerols and Sphingolipids' chapter currently charge imbalanced (+2) - charging of individual molecules consistent w/ known info at pH 7.4 NJ
- Oxygen + H+ + NADPH + 1-Alkyl 2-Acylglycerol 3-Phosphoethanolamine -> 2 H2O + NADP+ + 1-Alkenyl 2-Acylglycerol 3-Phosphoethanolamine Plasmalogen in the cytosol. Alkyl Acyl Glycerophosphoethanolamine Desaturase, no gene assigned.
- Cytidine-5'-Diphosphate-Ethanolamine + Diglyceride -> H+ + Cytidine 5'-Monophosphate + Phosphatidylethanolamine in the cytosol. Ethanolamine Phosphotransferase (EC 2.7.8.1), encoded by CEPT1.
- H2O + Phosphatidylethanolamine -> H+ + R Total 2 Position + 1-Oleoylglycerophosphoethanolamine (Delta 9) in the cytosol. Formation of 1-Oleoylglycerophosphoethanolamine (Delta 9) by Phospholipase A2 (EC 3.1.1.4), encoded by (PLA2G4B) or (PLA2G4E) or (PLA2G3) or (PLA2G2A) or (PLA2G4A) or (PLA2G5) or (PLA2G2F) or (PLA2G12A) or (PLA2G6). Hydrolysis of phosphatidylethanolamine by human pancreatic phospholipase A2.
- H2O + Phosphatidylethanolamine -> H+ + R Total 2 Position + 1-Palmitoylglycerophosphoethanolamine in the cytosol. Formation of 1-Palmitoylglycerophosphoethanolamine by Phospholipase A2 (EC 3.1.1.4), encoded by (PLA2G4B) or (PLA2G4E) or (PLA2G3) or (PLA2G2A) or (PLA2G4A) or (PLA2G5) or (PLA2G2F) or (PLA2G12A) or (PLA2G6). Lysophopshatidyl-choline (LPC) is derived from polar surface phosphatidylcholine (PC) of lipoproteins or from cell membrane-derived PC as a result of phospholipase A2 (PLA2) [8,9]. There is also a phospholipase A1 (PLA1), which is able to cleave the sn-1 ester bond [10]. Appreciable amounts of LPC are either formed in plasma by endothelial lipase [10] or by lecithin-cholesterol acyltransferase (LCAT) secreted from the liver to catalyse the transfer of fatty acids, preferentially linoleate which is in sn-2 position of phosphatidylcholine, to free cholesterol in plasma for the formation of chole
- H2O + Phosphatidylethanolamine -> H+ + R Total 2 Position + 2-Linoleoylglycerophosphoethanolamine in the cytosol. Formation of 2-Linoleoylglycerophosphoethanolamine by Phospholipase A2 (EC 3.1.1.4), encoded by (PLA2G4B) or (PLA2G4E) or (PLA2G3) or (PLA2G2A) or (PLA2G4A) or (PLA2G5) or (PLA2G2F) or (PLA2G12A) or (PLA2G6). Hydrolysis of phosphatidylethanolamine by human pancreatic phospholipase A2.
- H2O + Phosphatidylethanolamine -> H+ + R Total 2 Position + 1-Arachidonoyl-Sn-Glycero-3-Phosphoethanolamine in the cytosol. Formation of 1-Arachidonoyl-Sn-Glycero-3-Phosphoethanolamine by Phospholipase A2 (EC 3.1.1.4), encoded by (PLA2G4B) or (PLA2G4E) or (PLA2G3) or (PLA2G2A) or (PLA2G4A) or (PLA2G5) or (PLA2G2F) or (PLA2G12A) or (PLA2G6). Hydrolysis of phosphatidylethanolamine by human pancreatic phospholipase A2.
- H2O + Phosphatidylethanolamine -> H+ + R Total 2 Position + 1-Eicosatrienoylglycerophosphoethanolamine (Delta 11, 14, 17), Lpe (20:3) in the cytosol. Formation of 1-Eicosatrienoylglycerophosphoethanolamine (Delta 11, 14, 17), Lpe (20:3) by Phospholipase A2 (EC 3.1.1.4), encoded by (PLA2G4B) or (PLA2G4E) or (PLA2G3) or (PLA2G2A) or (PLA2G4A) or (PLA2G5) or (PLA2G2F) or (PLA2G12A) or (PLA2G6). Hydrolysis of phosphatidylethanolamine by human pancreatic phospholipase A2.
- H2O + Phosphatidylethanolamine -> H+ + R Total 2 Position + 1-Docosahexenoylglyceroethanolamine (Delta 4, 7, 10, 13, 16, 19), Lpe (22:6) in the cytosol. Formation of 1-Docosahexenoylglyceroethanolamine (Delta 4, 7, 10, 13, 16, 19), Lpe (22:6) by Phospholipase A2 (EC 3.1.1.4), encoded by (PLA2G4B) or (PLA2G4E) or (PLA2G3) or (PLA2G2A) or (PLA2G4A) or (PLA2G5) or (PLA2G2F) or (PLA2G12A) or (PLA2G6). Hydrolysis of phosphatidylethanolamine by human pancreatic phospholipase A2.
- H2O + Phosphatidylethanolamine -> H+ + R Total 2 Position + 1-Docosatetraenoyglycerophosphoethanolamine (22:4, Delta 7, 10, 13, 16) in the cytosol. Formation of 1-Docosatetraenoyglycerophosphoethanolamine (22:4, Delta 7, 10, 13, 16) by Phospholipase A2 (EC 3.1.1.4), encoded by (PLA2G4B) or (PLA2G4E) or (PLA2G3) or (PLA2G2A) or (PLA2G4A) or (PLA2G5) or (PLA2G2F) or (PLA2G12A) or (PLA2G6). Hydrolysis of phosphatidylethanolamine by human pancreatic phospholipase A2.
- H2O + Phosphatidylethanolamine -> H+ + R Total 2 Position + 1-Dihomo-Linolenoylglycerophosphoethanolamine (20:3, Delta 8, 11, 14) in the cytosol. Formation of 1-Dihomo-Linolenoylglycerophosphoethanolamine (20:3, Delta 8, 11, 14) by Phospholipase A2 (EC 3.1.1.4), encoded by (PLA2G4B) or (PLA2G4E) or (PLA2G3) or (PLA2G2A) or (PLA2G4A) or (PLA2G5) or (PLA2G2F) or (PLA2G12A) or (PLA2G6). Hydrolysis of phosphatidylethanolamine by human pancreatic phospholipase A2.
- H2O + Phosphatidylethanolamine -> H+ + R Total 2 Position + 1-Didecanoylglycerophosphoethanolamine (C12:0 Pe) in the cytosol. Formation of 1-Didecanoylglycerophosphoethanolamine (C12:0 Pe) by Phospholipase A2 (EC 3.1.1.4), encoded by (PLA2G4B) or (PLA2G4E) or (PLA2G3) or (PLA2G2A) or (PLA2G4A) or (PLA2G5) or (PLA2G2F) or (PLA2G12A) or (PLA2G6). Hydrolysis of phosphatidylethanolamine by human pancreatic phospholipase A2.
- H2O + Phosphatidylethanolamine -> H+ + R Total 2 Position + 1-Myristoylglycerophosphoethanolamine (C14:0 Pe) in the cytosol. Formation of 1-Myristoylglycerophosphoethanolamine (C14:0 Pe) by Phospholipase A2 (EC 3.1.1.4), encoded by (PLA2G4B) or (PLA2G4E) or (PLA2G3) or (PLA2G2A) or (PLA2G4A) or (PLA2G5) or (PLA2G2F) or (PLA2G12A) or (PLA2G6). Hydrolysis of phosphatidylethanolamine by human pancreatic phospholipase A2.
- H2O + Phosphatidylethanolamine -> H+ + R Total 2 Position + 1-Hexadecenoylglycerophosphoethanolamine (C16:1 Pe, Delta 9) in the cytosol. Formation of 1-Hexadecenoylglycerophosphoethanolamine (C16:1 Pe, Delta 9) by Phospholipase A2 (EC 3.1.1.4), encoded by (PLA2G4B) or (PLA2G4E) or (PLA2G3) or (PLA2G2A) or (PLA2G4A) or (PLA2G5) or (PLA2G2F) or (PLA2G12A) or (PLA2G6). Hydrolysis of phosphatidylethanolamine by human pancreatic phospholipase A2.
- H2O + Phosphatidylethanolamine -> H+ + R Total 2 Position + 1-Tridecanoylglycerophosphoethanolamine (C13:0 Pe) in the cytosol. Formation of 1-Tridecanoylglycerophosphoethanolamine (C13:0 Pe) by Phospholipase A2 (EC 3.1.1.4), encoded by (PLA2G4B) or (PLA2G4E) or (PLA2G3) or (PLA2G2A) or (PLA2G4A) or (PLA2G5) or (PLA2G2F) or (PLA2G12A) or (PLA2G6). Hydrolysis of phosphatidylethanolamine by human pancreatic phospholipase A2.
- H2O + Phosphatidylethanolamine -> H+ + R Total 2 Position + 1-Pentadecanoylglycerophosphoethanolamine (C15:0 Pe) in the cytosol. Formation of 1-Pentadecanoylglycerophosphoethanolamine (C15:0 Pe) by Phospholipase A2 (EC 3.1.1.4), encoded by (PLA2G4B) or (PLA2G4E) or (PLA2G3) or (PLA2G2A) or (PLA2G4A) or (PLA2G5) or (PLA2G2F) or (PLA2G12A) or (PLA2G6). Hydrolysis of phosphatidylethanolamine by human pancreatic phospholipase A2.
- H2O + Phosphatidylethanolamine -> H+ + R Total 2 Position + 1-Heptadecanoylglycerophosphoethanolamine (C17:0 Pe) in the cytosol. Formation of 1-Heptadecanoylglycerophosphoethanolamine (C17:0 Pe) by Phospholipase A2 (EC 3.1.1.4), encoded by (PLA2G4B) or (PLA2G4E) or (PLA2G3) or (PLA2G2A) or (PLA2G4A) or (PLA2G5) or (PLA2G2F) or (PLA2G12A) or (PLA2G6). Hydrolysis of phosphatidylethanolamine by human pancreatic phospholipase A2.
- H2O + Phosphatidylethanolamine -> H+ + R Total 2 Position + 1-Linoleoylglycerophosphoethanolamine (Delta 9,12) in the cytosol. Formation of 1-Linoleoylglycerophosphoethanolamine (Delta 9, 12) by Phospholipase A2 (EC 3.1.1.4), encoded by (PLA2G4B) or (PLA2G4E) or (PLA2G3) or (PLA2G2A) or (PLA2G4A) or (PLA2G5) or (PLA2G2F) or (PLA2G12A) or (PLA2G6). Hydrolysis of phosphatidylethanolamine by human pancreatic phospholipase A2.
- 1-Phosphatidyl-1D-Myo-Inositol + Phosphatidylcholine + Phosphatidylethanolamine + Cholesterol + Phosphatidylserine + Sulfatide Galactocerebroside + Sphingomyelin -> Myelin Sheath in the cytosol. Formation of Myelin Sheath, no gene assigned.
- H2O + Phosphatidylethanolamine -> H+ + Ethanolamine + Phosphatidate-Ld-Pe-Pool in the cytosol. Phospholipase D (EC 3.1.4.4), encoded by (PLD4) or (PLD3) or (PLD1) or (PLD2).
- H2O + Phosphatidate-Ld-Pe-Pool -> Orthophosphate + 1,2-Diacylglycerol-Ld-Pe-Pool in the cytosol. Phosphatidate Phosphatase (EC 3.1.3.4), encoded by (PLPP4) or (LPIN1) or (PLPPR2) or (LPIN3) or (PLPPR3) or (PLPP5) or (PLPP1) or (PLPP2) or (PLPP3) or (LPIN2) or (PLPPR4).
- Cytidine-5'-Diphosphate-Ethanolamine + 1,2-Diacylglycerol-Ld-Pe-Pool -> H+ + Cytidine 5'-Monophosphate + Phosphatidylethanolamine in the cytosol. Ethanolaminephosphotransferase (EC 2.7.8.1), encoded by (CEPT1) or (SELENOI).
- H2O + Phosphatidylethanolamine -> H+ + 1-Acyl-Sn-Glycero-3-Phosphoethanolamine + Fatty-Acid-Ld-Pe-Pool in the cytosol. Phospholipase A2 (EC 3.1.1.4), encoded by (PLA2G4B) or (PLAAT3) or (PLA2G4E) or (PLB1) or (PLA2G4F) or (PLA2G2D) or (PLA2G4D) or (PLA2G2E) or (PLA2G2C) or (PLA2G3) or (PLA2G1B) or (PLA2G2A) or (PLA2G4A) or (PLA2G5) or (PLA2G2F) or (PLA2G12A) or (PLA2G6) or (PLA2G10) or (PLA2G12B) or (PLA2G4C) or (JMJD7-PLA2G4B).
- H+ + Acyl Coenzyme A-Ld-Pe-Pool + 1-Acyl-Sn-Glycero-3-Phosphoethanolamine -> CoA + Phosphatidylethanolamine in the cytosol. 1-Acylglycerophosphocholine O-Acyltransferase (EC 2.3.1.23), encoded by (LPCAT3) or (LPCAT4) or (LPCAT2) or (LPCAT1).
- S-Adenosyl-L-Methionine + Phosphatidylethanolamine -> 2 H+ + S-Adenosyl-L-Homocysteine + Pe-Nme-Ld-Pool in the cytosol. S-Adenosyl-L-Methionine:Phosphatidylethanolamine N-Methyltransferase (EC 2.1.1.17), encoded by PEMT.
- S-Adenosyl-L-Methionine + Pe-Nme-Ld-Pool -> H+ + S-Adenosyl-L-Homocysteine + Phosphatidyl-N-Dimethylethanolamine in the cytosol. S-Adenosyl-L-Methionine:Phosphatidyl-N-Methylethanolamine N-Methyltransferase (EC 2.1.1.17), encoded by PEMT.
- S-Adenosyl-L-Methionine + Phosphatidyl-N-Dimethylethanolamine -> S-Adenosyl-L-Homocysteine + Phosphatidylcholine in the cytosol. S-Adenosyl-L-Methionine:Phosphatidyl-N-Dimethylethanolamine N-Methyltransferase (EC 2.1.1.17), encoded by PEMT.
- S-Adenosyl-L-Methionine + Ethanolamine Phosphate <-> H+ + S-Adenosyl-L-Homocysteine + N-Methylethanolaminium Phosphate in the cytosol. S-Adenosyl-L-Methionine:Ethanolamine-Phosphate N-Methyltransferase (EC 2.1.1.103), no gene assigned.
- H2O + Phosphatidylcholine -> H+ + R Total 2 Position + 1-Acyl-Sn-Glycero-3-Phosphocholine in the cytosol. Phospholipase A2 (EC 3.1.1.4), encoded by (PLA2G4B) or (PLA2G4E) or (PLA2G3) or (PLA2G2A) or (PLA2G4A) or (PLA2G5) or (PLA2G2F) or (PLA2G12A) or (PLA2G6). phosphatidyl choline degradation NJ
- H2O + 1-Acyl-Sn-Glycero-3-Phosphocholine -> H+ + R Total + Glycerophosphocholine in the cytosol. Lysophospholipase, encoded by (CLC) or (LGALS13) or (PLA2G4A). phosphatidyl choline degradation NJ
- H2O + Glycerophosphocholine -> H+ + Choline + Glycerol 2-Phosphate in the cytosol. Glycerophosphocholine Phosphodiesterase (EC 3.1.4.2), encoded by GPCPD1. It seems likely that glycerol 1:2-cyclic phosphate has not previously been reported as a metabolic product of glycerylphosphorylcholine and glycerylphosphorylethanolamine decomposition because of its extreme acid-lability. This means that it is quickly hydrolysed in acid protein-denaturing agents, such as trichloroacetic acid. In addition, we have established that in tissues there is an Mg2+-dependent phosphodiesterase that can rapidly open the ring and produce glycerophosphate.
- H2O + Glycerophosphocholine -> H+ + Choline + Glycerol 3-Phosphate in the cytosol. Glycerophosphodiester Phosphodiesterase (Glycerophosphocholine) (EC 3.1.4.46), no gene assigned.
- Glycerol 3-Phosphate + (11Z,14Z)-Icosadienoyl Coenzyme A -> CoA + 1-(11Z,14Z-Eicosadienoyl)-Glycero-3-Phosphate in the cytosol. Glycerol-3-Phosphate 1-O-Acyltransferase (EC 2.3.1.15), encoded by (GPAT4) or (GPAT2) or (GPAM) or (GPAT3).
- Glycerol 3-Phosphate + 13Z,16Z-Docosadienoyl Coenzyme A -> CoA + 1-(13Z,16Z-Docosadienoyl)-Glycero-3-Phosphate in the cytosol. Glycerol-3-Phosphate 1-O-Acyltransferase (EC 2.3.1.15), encoded by (GPAT4) or (GPAT2) or (GPAM) or (GPAT3).
- Glycerol 3-Phosphate + 10Z,13Z,16Z-Docosatrienoyl Coenzyme A -> 6 H+ + CoA + 1-Acylglycerol-3P-10,13,16-Docosa in the cytosol. Glycerol-3-Phosphate 1-O-Acyltransferase (EC 2.3.1.15), encoded by (GPAT4) or (GPAT2) or (GPAM) or (GPAT3).
- H2O + Glycerophosphocholine -> H+ + Choline Phosphate + Glycerol in the cytosol. Sn-Glycero-3-Phosphocholine Cholinephosphohydrolase (EC 3.1.4.38), encoded by ENPP6.
- 1-Acyl-Sn-Glycero-3-Phosphocholine + Acyl Coenzyme A-Ld-Pc-Pool -> CoA + Phosphatidylcholine in the cytosol. Acyl Coenzyme A:1-Acyl-Sn-Glycero-3-Phosphocholine O-Acyltransferase (EC 2.3.1.23), encoded by (LPCAT3) or (LPCAT4) or (LPCAT2) or (LPCAT1).
- Phosphatidylcholine + N-Acylsphingosine -> Diglyceride + Sm (D18:1/14:0), Sphingomyelin in the cytosol. Sphingomyelin Synthase, Formation of Sm (D18:1/14:0) (EC 2.7.8.27), encoded by (SGMS2) or (SGMS1). Sphingomyelins are synthesized by the transfer of phosphorylcholine from phosphatidylcholine to a ceramide in a reaction catalyzed by sphingomyelin synthase.
- ATP + Diglyceride <-> H+ + ADP + Phosphatidate in the cytosol. Diacylglycerol Phosphate Kinase (Homo Sapiens) (EC 2.7.1.107), encoded by (DGKA) or (DGKB) or (DGKG) or (DGKH) or (DGKQ) or (DGKZ) or (DGKE) or (DGKD) or (DGKI).
- H2O + Phosphatidylserine <-> H+ + Phosphatidate + L-Serine in the cytosol. Phospholipase D (EC 3.1.4.4), encoded by PLD2.
- Diglyceride + Acyl Coenzyme A-Ld-Tg3-Pool -> CoA + Triacylglycerol-Ld-Pool in the cytosol. Diacylglycerol O-Acyltransferase (EC 2.3.1.20, 2.3.1.22), encoded by (MOGAT1) or (MOGAT3) or (MOGAT2) or (DGAT2) or (DGAT1).
- H2O + Triacylglycerol-Ld-Pool -> Diglyceride + Fatty-Acid-Ld-Tg3-Pool in the cytosol. Triacylglycerol Lipase (EC 3.1.1.3), encoded by (CEL) or (PNLIPRP3) or (AADAC) or (DAGLB) or (LIPC) or (LIPE) or (PNLIP) or (PNLIPRP1) or (PNLIPRP2) or (PNPLA2) or (DAGLA) or (PNPLA3) or (PNPLA4) or (LIPF) or (LIPG).
- H2O + Diglyceride -> 1-Acylglycerol-Ld-Tg1-Pool + Fatty-Acid-Ld-Tg2-Pool in the cytosol. Triacylglycerol Lipase (EC 3.1.1.3), encoded by (CEL) or (PNLIPRP3) or (AADAC) or (DAGLB) or (LIPC) or (LIPE) or (PNLIP) or (PNLIPRP1) or (PNLIPRP2) or (PNPLA2) or (DAGLA) or (PNPLA3) or (PNPLA4) or (LIPF) or (LIPG).
- O-Alkylglycerone Phosphate + Fatty-Acid-Ld-Tg2-Pool -> H2O + 1-Alkyl 2-Acylglycerol 3-Phosphate in the cytosol. HMR_7597, no gene assigned.
- H2O + ATP + 1-Acylglycerol-Ld-Tg1-Pool -> H+ + ADP + Orthophosphate + Monoacylglycerol 2 in the cytosol. Acylglycerol Kinase (EC 2.7.1.94), encoded by AGK.
- Orthophosphate + Monoacylglycerol 2 + Acyl Coenzyme A-Ld-Tg2-Pool -> CoA + Phosphatidate in the cytosol. 1-Acylglycerol-3-Phosphate O-Acyltransferase (EC 2.3.1.51), encoded by (AGPAT1) or (AGPAT2) or (MBOAT2) or (MBOAT1) or (LCLAT1) or (ABHD5) or (AGPAT5) or (AGPAT3) or (AGPAT4).
- H2O + 1-Acylglycerol-Ld-Tg1-Pool -> Glycerol + Fatty-Acid-Ld-Tg1-Pool in the cytosol. Acylglycerol Lipase (EC 3.1.1.23), encoded by (MGLL) or (ABHD12) or (ABHD6).
- Phosphatidylcholine + N-Acylsphingosine -> Diglyceride + Sm (D18:1/21:0), Sphingomyelin in the cytosol. Sphingomyelin Synthase, Formation of Sm (D18:1/21:0) (EC 2.7.8.27), encoded by (SGMS2) or (SGMS1). Sphingomyelins are synthesized by the transfer of phosphorylcholine from phosphatidylcholine to a ceramide in a reaction catalyzed by sphingomyelin synthase.
- Phosphatidylcholine + N-Acylsphingosine -> Diglyceride + Sm (D18:1/22:1), Sphingomyelin in the cytosol. Sphingomyelin Synthase, Formation of Sm (D18:1/22:1) (EC 2.7.8.27), encoded by (SGMS2) or (SGMS1). Sphingomyelins are synthesized by the transfer of phosphorylcholine from phosphatidylcholine to a ceramide in a reaction catalyzed by sphingomyelin synthase.